One subsystem of SRR9220123.asm1 (Gibbons-Lab/2021_microbiome_course_data), a genome-scale metabolic model of an organism or community that the file does not name: 4 reactions and 7 genes.
The model file names no subsystems; reactions are grouped by the subsystem or pathway that their identifiers have in BiGG, VMH, KEGG or MetaCyc, so a group may be only a fragment of its pathway.

reaction | equation | compartment | EC | gene rule | PMID
FRD5 | Fumarate + Menaquinol 6 -> Menaquinone 6 + Succinate | cytosol | 1.3.99.1 | k141_2_118 | -
Pyruvate carboxylase | ATP + Bicarbonate + Pyruvate -> ADP + H+ + Oxaloacetate + Phosphate | cytosol | 6.4.1.1 | k141_142_40 or k141_142_41 | -
Pyruvate dehydrogenase (dihydrolipoamide dehydrogenase) reversible | Dihydrolipoamide + NAD+ -> H+ + Lipoamide + NADH | cytosol | 1.8.1.4 | k141_167_179 or k141_75_32 or k141_9_13 | -
Oxoglutarate dehydrogenase (lipoamide) | 2-Oxoglutarate + H+ + Lipoamide <-> CO2 + S Succinyldihydrolipoamide | cytosol | 1.2.4.2 | k141_19_43 | -

Subsystem: TCA cycle